One subsystem of Path2Models BMID000000141595, a genome-scale metabolic model of Nitratifractor salsuginis (strain DSM 16511 / JCM 12458 / E9I37-1): 1 reaction and 4 genes.
The model assigns no subsystems; reactions are grouped by the KEGG pathway of their KEGG reaction, so a group may be only a fragment of its pathway. Arrows are two-way because the pipeline did not curate directions.

reaction | equation | compartment | EC | gene rule | PMID
dTDPglucose 4,6-hydro-lyase | H2O + dTDP-4-dehydro-6-deoxy-alpha-D-glucose <=> dTDP-alpha-D-glucose | intracellular | 4.2.1.46 | Nitsa_1410 or Nitsa_1729 or MetaCyc_GHWN_1441_MONOMER or MetaCyc_GHWN_1767_MONOMER | -

Genes: Nitsa_1410, Nitsa_1729, MetaCyc_GHWN_1441_MONOMER, MetaCyc_GHWN_1767_MONOMER

Subsystem: Biosynthesis of vancomycin group antibiotics